MCF7model_modified (SysBioChalmers/EnzymeConstrained_humanModels): Cysteine and methionine metabolism
Organism: Homo sapiens
16 reactions and 23 genes.

- H2O + SAH → adenosine + homocysteine in the cytosol. HMR_3877 (EC 3.3.1.1), encoded by AHCY or AHCYL2 or AHCYL1.
- homocysteine + serine → H2O + L-cystathionine in the cytosol. HMR_3879 (EC 4.2.1.22), encoded by CBS.
- H2O + L-cystathionine → 2-oxobutyrate + cysteine + NH3 in the cytosol. HMR_3881 (EC 4.4.1.1), encoded by CTH.
- AKG + cysteine ⇌ glutamate + mercaptopyruvate in the cytosol. HMR_3912 (EC 2.6.1.1, 2.6.1.3), encoded by GOT1 or GOT2.
- mercaptopyruvate + sulfite → pyruvate + thiosulfate in the cytosol. 3-Mercaptopyruvate:Cyanide Sulfurtransferase (EC 2.8.1.2), encoded by MPST or TST.
- cystine + H+ + NADPH ⇌ 2 cysteine + NADP+ in the cytosol. HMR_3995 (EC 1.8.1.9), encoded by TXNRD2 or TXNRD3 or TXNRD1.
- cysteine + H2O → H2S + NH3 + pyruvate in the cytosol. HMR_4302 (EC 4.4.1.1, 4.4.1.8), encoded by CTH.
- H2S + serine → cysteine + H2O in the cytosol. HMR_4323 (EC 4.2.1.22), encoded by CBS.
- 5-methyl-THF + homocysteine → methionine + THF in the cytosol. HMR_3917 (EC 2.1.1.13), encoded by MTR.
- ATP + H2O + methionine → Pi + PPi + SAM in the cytosol. HMR_3875 (EC 2.5.1.6), encoded by MAT2B or MAT2A.
- H2O + O2 + sulfite → H2O2 + sulfate in the mitochondria. HMR_4189 (EC 1.8.3.1), encoded by SUOX.
- methylthioribose-1p → S-methyl-5-thio-D-ribulose-1-phosphate in the cytosol. HMR_5385 (EC 5.3.1.23), encoded by MRI1.
- S-methyl-5-thio-D-ribulose-1-phosphate → 2,3-diketo-5-methylthiopentyl-1-phosphate + H2O in the cytosol. HMR_5386 (EC 4.2.1.109), encoded by APIP.
- 2,3-diketo-5-methylthiopentyl-1-phosphate + H2O → 1,2-dihydroxy-5-(methylthio)pent-1-en-3-one + Pi in the cytosol. 5- (Methylthio)-2, 3-Dioxopentyl-Phosphate Phosphohydrolase (Isomerizing) (EC 3.1.3.77), encoded by ENOPH1.
- 1,2-dihydroxy-5-(methylthio)pent-1-en-3-one + O2 → 4-methylthio-2-oxobutanoic acid + formate in the cytosol. 1, 2-Dihydroxy-5- (Methylthio)Pent-1-En-3-One:Oxygen Oxidoreductase (Formate-Forming) (EC 1.13.11.54), encoded by ADI1.
- DNA + SAM → DNA-5-methylcytosine + H+ + SAH in the nucleus. HMR_8641 (EC 2.1.1.37), encoded by DNMT3B or DNMT3A or DNMT1.